AGORA2 Streptococcus sobrinus NIDR 6715 7: Tryptophan metabolism
Organism: Streptococcus sobrinus NIDR 6715 7
8 reactions and 7 genes.

1. anthranilate synthase, EC 4.1.3.27
   chorismate + L-glutamine -> anthranilate + L-glutamate + H+ + Pyruvate  (cytosol)
   Genes: DLJ51_RS07560 and DLJ51_RS07555

2. anthranilate phosphoribosyltransferase, EC 2.4.2.18
   anthranilate + 5-Phospho-alpha-D-ribose 1-diphosphate -> Diphosphate + N-(5-Phospho-D-ribosyl)anthranilate  (cytosol)
   Genes: DLJ51_RS07550

3. phosphoribosylanthranilate isomerase, EC 5.3.1.24
   N-(5-Phospho-D-ribosyl)anthranilate <-> 1-(2-Carboxyphenylamino)-1-deoxy-D-ribulose 5-phosphate  (cytosol)
   Genes: DLJ51_RS07540

4. indole-3-glycerol-phosphate synthase, EC 4.1.1.48
   1-(2-Carboxyphenylamino)-1-deoxy-D-ribulose 5-phosphate + H+ -> C-(3-Indolyl)-glycerol 3-phosphate + CO2 + H2O  (cytosol)
   Genes: DLJ51_RS07545

5. tryptophan synthase (indoleglycerol phosphate), EC 4.2.1.20
   C-(3-Indolyl)-glycerol 3-phosphate + L-serine -> Glyceraldehyde 3-phosphate + H2O + L-tryptophan  (cytosol)
   Genes: DLJ51_RS07530 and DLJ51_RS07535

6. (1S,2R)-1-C-(indol-3-yl)glycerol 3-phosphate, EC 4.2.1.20
   C-(3-Indolyl)-glycerol 3-phosphate <-> Glyceraldehyde 3-phosphate + Indole  (cytosol)
   Genes: DLJ51_RS07530 and DLJ51_RS07535

7. tryptophan synthase (indole), EC 4.2.1.122, 4.2.1.20
   Indole + L-serine -> H2O + L-tryptophan  (cytosol)
   Genes: DLJ51_RS07535 and DLJ51_RS07530

8. anthranilate synthase 2, EC 4.1.3.27
   chorismate + Ammonium -> anthranilate + H2O + H+ + Pyruvate  (cytosol)
   Genes: DLJ51_RS07555 and DLJ51_RS07560